Metabolic pathways - Streptomyces buecherae (part 5 of 9)
KEGG pathway sby01100
Organism: Streptomyces buecherae (Prokaryotes > Bacteria > Actinomycetota > Streptomyces)
Genes are placed on KEGG's reference pathway by orthology. The organism may not use every step.

[ADP-LDmanHep biosynthesis, sedoheptulose-7P => ADP-LDmanHep (module M00064, partly present)]
(2) D-glycero-beta-D-manno-Heptose 7-phosphate <=> D-glycero-beta-D-manno-Heptose 1,7-bisphosphate. ATP + D-glycero-beta-D-manno-Heptose 7-phosphate <=> ADP + D-glycero-beta-D-manno-Heptose 1,7-bisphosphate (R05646, EC 2.7.1.167). Catalysed by D-beta-D-heptose 7-phosphate kinase / D-beta-D-heptose 1-phosphate adenosyltransferase: H7H31_05985.
(3) D-glycero-beta-D-manno-Heptose 1,7-bisphosphate <=> D-glycero-beta-D-manno-Heptose 1-phosphate. D-glycero-beta-D-manno-Heptose 1,7-bisphosphate + H2O <=> D-glycero-beta-D-manno-Heptose 1-phosphate + Orthophosphate (R05647, EC 3.1.3.82). Catalysed by D-glycero-D-manno-heptose 1,7-bisphosphate phosphatase: H7H31_05960.
(4) D-glycero-beta-D-manno-Heptose 1-phosphate <=> ADP-D-glycero-beta-D-manno-heptose. ATP + D-glycero-beta-D-manno-Heptose 1-phosphate <=> Diphosphate + ADP-D-glycero-beta-D-manno-heptose (R05644, EC 2.7.7.70). Catalysed by D-beta-D-heptose 7-phosphate kinase / D-beta-D-heptose 1-phosphate adenosyltransferase: H7H31_05985.
(5) ADP-D-glycero-beta-D-manno-heptose <=> ADP-L-glycero-beta-D-manno-heptose. Reaction R05176. No gene is listed for this step.

[Tyrosine degradation, tyrosine => homogentisate (module M00044, partly present)]
(1) L-Tyrosine <=> 3-(4-Hydroxyphenyl)pyruvate. L-Tyrosine + 2-Oxoglutarate <=> 3-(4-Hydroxyphenyl)pyruvate + L-Glutamate (R00734, EC 2.6.1.1, 2.6.1.9). Catalysed by aspartate aminotransferase: H7H31_13290; histidinol-phosphate aminotransferase: hisC, H7H31_27230, H7H31_27995.
(2) 3-(4-Hydroxyphenyl)pyruvate <=> Homogentisate. 3-(4-Hydroxyphenyl)pyruvate + Oxygen <=> Homogentisate + CO2 (R02521, EC 1.13.11.27). Catalysed by 4-hydroxyphenylpyruvate dioxygenase: hppD (H7H31_22855).
(3) Homogentisate <=> 4-Maleylacetoacetate. Homogentisate + Oxygen <=> 4-Maleylacetoacetate (R02519, EC 1.13.11.5). Catalysed by homogentisate 1,2-dioxygenase: H7H31_05270.
(4) 4-Maleylacetoacetate <=> 4-Fumarylacetoacetate. Reaction R03181. No gene is listed for this step.
(5) 4-Fumarylacetoacetate <=> Acetoacetate + Fumarate. Acetoacetate + Fumarate <=> 4-Fumarylacetoacetate + H2O (R01364, EC 3.7.1.2). Catalysed by fumarylacetoacetase: fahA (H7H31_13545).

[Homoprotocatechuate degradation, homoprotocatechuate => 2-oxohept-3-enedioate (module M00533, partly present)]
(1) 3,4-Dihydroxyphenylacetate <=> 2-Hydroxy-5-carboxymethylmuconate semialdehyde. 3,4-Dihydroxyphenylacetate + Oxygen <=> 2-Hydroxy-5-carboxymethylmuconate semialdehyde (R03303, EC 1.13.11.15). Catalysed by 3,4-dihydroxyphenylacetate 2,3-dioxygenase: H7H31_00230.
(2) 2-Hydroxy-5-carboxymethylmuconate semialdehyde <=> 5-Carboxymethyl-2-hydroxymuconate. 2-Hydroxy-5-carboxymethylmuconate semialdehyde + NAD+ + H2O <=> 5-Carboxymethyl-2-hydroxymuconate + NADH + H+ (R04418, EC 1.2.1.60). Catalysed by 5-carboxymethyl-2-hydroxymuconic-semialdehyde dehydrogenase: hpaE (H7H31_00365).
(3) 5-Carboxymethyl-2-hydroxymuconate <=> 5-Carboxy-2-oxohept-3-enedioate. Reaction R04379. No gene is listed for this step.
(4) 5-Carboxy-2-oxohept-3-enedioate <=> 2-Hydroxyhepta-2,4-dienedioate. 5-Carboxy-2-oxohept-3-enedioate <=> 2-Hydroxyhepta-2,4-dienedioate + CO2 (R04380, EC 4.1.1.68). Catalysed by 5-oxopent-3-ene-1,2,5-tricarboxylate decarboxylase / 2-hydroxyhepta-2,4-diene-1,7-dioate isomerase: H7H31_00375.
(5) 2-Hydroxyhepta-2,4-dienedioate <=> 2-Oxohept-3-enedioate. 2-Oxohept-3-enedioate <=> 2-Hydroxyhepta-2,4-dienedioate (R04134, EC 5.3.3.-). Catalysed by 5-oxopent-3-ene-1,2,5-tricarboxylate decarboxylase / 2-hydroxyhepta-2,4-diene-1,7-dioate isomerase: H7H31_00375.

[Fatty acid biosynthesis, initiation (module M00082, partly present)]
(1) Acetyl-CoA <=> Malonyl-CoA. ATP + Acetyl-CoA + HCO3- <=> ADP + Orthophosphate + Malonyl-CoA (R00742, EC 6.4.1.2). Catalysed by acetyl-CoA/propionyl-CoA/long-chain acyl-CoA carboxylase, biotin carboxylase, biotin carboxyl carrier protein: H7H31_18375, H7H31_21735.
(2) Malonyl-CoA <=> Malonyl-[acyl-carrier protein]. Malonyl-CoA + Acyl-carrier protein <=> CoA + Malonyl-[acyl-carrier protein] (R01626, EC 2.3.1.39). Catalysed by [acyl-carrier-protein] S-malonyltransferase: H7H31_05645, fabD (H7H31_18360), H7H31_25530.
(3) From the substrate of step 1: Acetyl-CoA <=> Acetyl-[acyl-carrier protein]. Reaction R01624. No gene is listed for this step.
(4) Acetyl-[acyl-carrier protein] + Malonyl-[acyl-carrier protein] <=> Acetoacetyl-[acp]. Acetyl-[acyl-carrier protein] + Malonyl-[acyl-carrier protein] <=> Acetoacetyl-[acp] + CO2 + Acyl-carrier protein (R04355, EC 2.3.1.179). Catalysed by 3-oxoacyl-[acyl-carrier-protein] synthase II: H7H31_03510, H7H31_16440, H7H31_18290, H7H31_18295, H7H31_18300, H7H31_18305, H7H31_18340, H7H31_18345, H7H31_23805, H7H31_23810, fabF, H7H31_31260.
Alternative to steps 3-4: Acetyl-CoA + Malonyl-[acyl-carrier protein] <=> Acetoacetyl-[acp]. Acetyl-CoA + Malonyl-[acyl-carrier protein] <=> Acetoacetyl-[acp] + CoA + CO2 (R10707, EC 2.3.1.180). Catalysed by 3-oxoacyl-[acyl-carrier-protein] synthase III: H7H31_10135, H7H31_25525, H7H31_26445.

[Semi-phosphorylative Entner-Doudoroff pathway, gluconate => glycerate-3P (module M00308, partly present)]
(1) D-Gluconic acid <=> 2-Dehydro-3-deoxy-D-gluconate. Reaction R01538. No gene is listed for this step.
(2) 2-Dehydro-3-deoxy-D-gluconate <=> 2-Dehydro-3-deoxy-6-phospho-D-gluconate. ATP + 2-Dehydro-3-deoxy-D-gluconate <=> ADP + 2-Dehydro-3-deoxy-6-phospho-D-gluconate (R01541, EC 2.7.1.45). Catalysed by 2-dehydro-3-deoxygluconokinase: H7H31_05765, H7H31_11675.
(3) 2-Dehydro-3-deoxy-6-phospho-D-gluconate <=> D-Glyceraldehyde 3-phosphate + Pyruvate (R05605, EC 4.1.2.14). Catalysed by 2-dehydro-3-deoxyphosphogluconate aldolase / (4S)-4-hydroxy-2-oxoglutarate aldolase: eda (H7H31_05760), eda (H7H31_26010).
(4) D-Glyceraldehyde 3-phosphate <=> 3-Phospho-D-glyceroyl phosphate. Reaction R01061 (H7H31_03575, gap), as in step 6 of module M00001.
(5) 3-Phospho-D-glyceroyl phosphate <=> 3-Phospho-D-glycerate. Reaction R01512 (H7H31_27765), as in step 7 of module M00001.

[Molybdenum cofactor biosynthesis, GTP => molybdenum cofactor (module M00880, partly present)]
(1) GTP <=> (8S)-3',8-Cyclo-7,8-dihydroguanosine 5'-triphosphate. GTP + S-Adenosyl-L-methionine + Reduced acceptor <=> (8S)-3',8-Cyclo-7,8-dihydroguanosine 5'-triphosphate + 5'-Deoxyadenosine + L-Methionine + Acceptor (R09394, EC 4.1.99.22). Catalysed by GTP 3',8-cyclase: moaA (H7H31_28165).
(2) (8S)-3',8-Cyclo-7,8-dihydroguanosine 5'-triphosphate <=> Precursor Z. (8S)-3',8-Cyclo-7,8-dihydroguanosine 5'-triphosphate + H2O <=> Precursor Z + Diphosphate (R11372, EC 4.6.1.17). Catalysed by cyclic pyranopterin monophosphate synthase: moaC (H7H31_12325).
(3) Precursor Z <=> Molybdopterin. Precursor Z + 2 Thiocarboxy-[sulfur-carrier protein] <=> Molybdopterin + 2 Sulfur-carrier protein (R09395, EC 2.8.1.12). Catalysed by molybdopterin synthase catalytic subunit: H7H31_10390.
(4) Molybdopterin <=> Adenylated molybdopterin. Reaction R09726. No gene is listed for this step.
(5) Adenylated molybdopterin <=> Molybdoenzyme molybdenum cofactor. Adenylated molybdopterin + Molybdate <=> Molybdoenzyme molybdenum cofactor + AMP + H2O (R09735, EC 2.10.1.1). Catalysed by molybdopterin molybdotransferase: H7H31_12330.

[Ergothioneine biosynthesis, bacteria, histidine => ergothioneine (module M01062, partly present)]
(1) L-Glutamate + L-Cysteine <=> gamma-L-Glutamyl-L-cysteine. ATP + L-Glutamate + L-Cysteine <=> ADP + Orthophosphate + gamma-L-Glutamyl-L-cysteine (R00894, EC 6.3.2.2). Catalysed by glutamate---cysteine ligase: egtA (H7H31_32645); glutamate---cysteine ligase / carboxylate-amine ligase: H7H31_06735, H7H31_15055.
(2) New starting compound: L-Histidine <=> Hercynine. L-Histidine + 3 S-Adenosyl-L-methionine + H+ <=> Hercynine + 3 S-Adenosyl-L-homocysteine (R01169, EC 2.1.1.44). Catalysed by L-histidine Nalpha-methyltransferase: egtD (H7H31_32630).
(3) gamma-L-Glutamyl-L-cysteine + Hercynine <=> gamma-L-Glutamyl-S-(hercyn-2-yl)-L-cysteine S-oxide. Hercynine + gamma-L-Glutamyl-L-cysteine + Oxygen <=> gamma-L-Glutamyl-S-(hercyn-2-yl)-L-cysteine S-oxide + H2O (R11013, EC 1.14.99.50). Catalysed by gamma-glutamyl hercynylcysteine S-oxide synthase: H7H31_32640.
(4) gamma-L-Glutamyl-S-(hercyn-2-yl)-L-cysteine S-oxide <=> S-(Hercyn-2-yl)-L-cysteine S-oxide. gamma-L-Glutamyl-S-(hercyn-2-yl)-L-cysteine S-oxide + H2O <=> S-(Hercyn-2-yl)-L-cysteine S-oxide + L-Glutamate (R11021, EC 3.5.1.118). Catalysed by gamma-glutamyl hercynylcysteine S-oxide hydrolase: egtC (H7H31_32635).
(5) S-(Hercyn-2-yl)-L-cysteine S-oxide <=> Ergothioneine. Reaction R11023. No gene is listed for this step.

[Phenylalanine biosynthesis, chorismate => phenylpyruvate => phenylalanine (module M00024, partly present)]
(1) Chorismate <=> Prephenate (R01715, EC 5.4.99.5). Catalysed by chorismate mutase: H7H31_27510; chorismate mutase: aroQ (H7H31_02260), H7H31_20870.
(2) Prephenate <=> Phenylpyruvate. Prephenate <=> Phenylpyruvate + H2O + CO2 (R01373, EC 4.2.1.51). Catalysed by prephenate dehydratase: pheA (H7H31_16835).
(3) Phenylpyruvate <=> L-Phenylalanine. L-Phenylalanine + 2-Oxoglutarate <=> Phenylpyruvate + L-Glutamate (R00694, EC 2.6.1.1, 2.6.1.9). Catalysed by aspartate aminotransferase: H7H31_13290; histidinol-phosphate aminotransferase: hisC, H7H31_27230, H7H31_27995.

[C1-unit interconversion, prokaryotes (module M00140, partly present)]
(1) Tetrahydrofolate <=> 5,10-Methylenetetrahydrofolate. 5,10-Methylenetetrahydrofolate + Glycine + H2O <=> Tetrahydrofolate + L-Serine (R00945, EC 2.1.2.1). Catalysed by glycine hydroxymethyltransferase: H7H31_08550, H7H31_09210.
(2) 5,10-Methylenetetrahydrofolate <=> 5,10-Methenyltetrahydrofolate. 5,10-Methylenetetrahydrofolate + NADP+ <=> 5,10-Methenyltetrahydrofolate + NADPH (R01220, EC 1.5.1.5). Catalysed by methylenetetrahydrofolate dehydrogenase (NADP+) / methenyltetrahydrofolate cyclohydrolase: H7H31_21030.
(3) 5,10-Methenyltetrahydrofolate <=> 10-Formyltetrahydrofolate. 5,10-Methenyltetrahydrofolate + H2O <=> 10-Formyltetrahydrofolate + H+ (R01655, EC 3.5.4.9). Catalysed by methylenetetrahydrofolate dehydrogenase (NADP+) / methenyltetrahydrofolate cyclohydrolase: H7H31_21030.
(4) 10-Formyltetrahydrofolate <=> Tetrahydrofolate. Reaction R00943. No gene is listed for this step.

[Histidine degradation, histidine => N-formiminoglutamate => glutamate (module M00045, partly present)]
(1) L-Histidine <=> Urocanate. L-Histidine <=> Urocanate + Ammonia (R01168, EC 4.3.1.3). Catalysed by histidine ammonia-lyase: hutH (H7H31_21785).
(2) Urocanate <=> 4-Imidazolone-5-propanoate. 4-Imidazolone-5-propanoate <=> Urocanate + H2O (R02914, EC 4.2.1.49). Catalysed by urocanate hydratase: H7H31_22135.
(3) 4-Imidazolone-5-propanoate <=> N-Formimino-L-glutamate. 4-Imidazolone-5-propanoate + H2O <=> N-Formimino-L-glutamate (R02288, EC 3.5.2.7). Catalysed by imidazolonepropionase: H7H31_22150.
(4) N-Formimino-L-glutamate <=> N-Formyl-L-glutamate. Reaction R02286. No gene is listed for this step.
(5) N-Formyl-L-glutamate <=> L-Glutamate. Reaction R00525. No gene is listed for this step.

[Isoleucine biosynthesis, pyruvate => 2-oxobutanoate (module M00535, partly present)]
(1) Pyruvate <=> (R)-2-Methylmalate. Reaction R07399. No gene is listed for this step.
(2) (R)-2-Methylmalate <=> 2-Methylmaleate. (R)-2-Methylmalate <=> 2-Methylmaleate + H2O (R03896, EC 4.2.1.35). Catalysed by 3-isopropylmalate/(R)-2-methylmalate dehydratase large subunit: leuC; 3-isopropylmalate/(R)-2-methylmalate dehydratase small subunit: leuD.
(3) 2-Methylmaleate <=> D-erythro-3-Methylmalate. 2-Methylmaleate + H2O <=> D-erythro-3-Methylmalate (R03898, EC 4.2.1.35). Catalysed by 3-isopropylmalate/(R)-2-methylmalate dehydratase large subunit: leuC; 3-isopropylmalate/(R)-2-methylmalate dehydratase small subunit: leuD.
(4) D-erythro-3-Methylmalate <=> 2-Oxobutanoate. 2-Oxobutanoate + CO2 + NADH + H+ <=> D-erythro-3-Methylmalate + NAD+ (R00994, EC 1.1.1.85). Catalysed by 3-isopropylmalate dehydrogenase: H7H31_08265.

[dTDP-L-Rha biosynthesis, Glc-1P => dTDP-L-Rha (module M00793, partly present)]
(1) D-Glucose 1-phosphate <=> dTDP-glucose. Reaction R02328. No gene is listed for this step.
(2) dTDP-glucose <=> dTDP-4-oxo-6-deoxy-D-glucose. dTDP-glucose <=> dTDP-4-oxo-6-deoxy-D-glucose + H2O (R06513, EC 4.2.1.46). Catalysed by dTDP-glucose 4,6-dehydratase: H7H31_05945.
(3) dTDP-4-oxo-6-deoxy-D-glucose <=> dTDP-4-dehydro-beta-L-rhamnose (R06514, EC 5.1.3.13). Catalysed by dTDP-4-dehydrorhamnose 3,5-epimerase: H7H31_29395.
(4) dTDP-4-dehydro-beta-L-rhamnose <=> dTDP-L-rhamnose. dTDP-L-rhamnose + NADP+ <=> dTDP-4-dehydro-beta-L-rhamnose + NADPH + H+ (R02777, EC 1.1.1.133). Catalysed by dTDP-4-dehydrorhamnose reductase: rfbD (H7H31_29970).

[Thiamine salvage pathway, HMP/HET => TMP (module M00899, partly present)]
(1) 5-(2-Hydroxyethyl)-4-methylthiazole <=> 4-Methyl-5-(2-phosphooxyethyl)thiazole. Reaction R04448. No gene is listed for this step.
(2) New starting compound: 4-Amino-5-hydroxymethyl-2-methylpyrimidine <=> 4-Amino-2-methyl-5-(phosphooxymethyl)pyrimidine. ATP + 4-Amino-5-hydroxymethyl-2-methylpyrimidine <=> ADP + 4-Amino-2-methyl-5-(phosphooxymethyl)pyrimidine (R03471, EC 2.7.1.49). Catalysed by hydroxymethylpyrimidine/phosphomethylpyrimidine kinase: thiD.
(3) 4-Amino-2-methyl-5-(phosphooxymethyl)pyrimidine <=> 4-Amino-5-hydroxymethyl-2-methylpyrimidine diphosphate. Reaction R04509 (thiD), as in step 7 of module M00895.
(4) 4-Amino-5-hydroxymethyl-2-methylpyrimidine diphosphate + 4-Methyl-5-(2-phosphooxyethyl)thiazole <=> Thiamin monophosphate. 4-Amino-5-hydroxymethyl-2-methylpyrimidine diphosphate + 4-Methyl-5-(2-phosphooxyethyl)thiazole <=> Diphosphate + Thiamin monophosphate (R03223, EC 2.5.1.3). Catalysed by thiamine-phosphate pyrophosphorylase: H7H31_26970.

[Toluene degradation, toluene => benzoate (module M00538, partly present)]
(1) Toluene <=> Benzyl alcohol. Reaction R02550. No gene is listed for this step.
(2) Benzyl alcohol <=> Benzaldehyde. Benzyl alcohol + NAD+ <=> Benzaldehyde + NADH + H+ (R01763, EC 1.1.1.90). Catalysed by aryl-alcohol dehydrogenase: H7H31_01850.
(3) Benzaldehyde <=> Benzoate. Benzaldehyde + NAD+ + H2O <=> Benzoate + NADH + H+ (R01419, EC 1.2.1.28). Catalysed by benzaldehyde dehydrogenase (NAD): H7H31_00425.

[Dissimilatory nitrate reduction, nitrate => ammonia (module M00530, partly present)]
(1) Nitrate <=> Nitrite. Nitrite + Acceptor + H2O <=> Nitrate + Reduced acceptor (R00798, EC 1.7.99.-). Catalysed by nitrate reductase / nitrite oxidoreductase, alpha subunit: H7H31_23865; nitrate reductase / nitrite oxidoreductase, beta subunit: narH (H7H31_23860); nitrate reductase gamma subunit: narI (H7H31_23850). Alternatively: Nitrate + Hydroquinone <=> Nitrite + Quinone + H2O (R09497, EC 1.7.5.1). Catalysed by nitrate reductase / nitrite oxidoreductase, alpha subunit: H7H31_23865; nitrate reductase / nitrite oxidoreductase, beta subunit: narH; nitrate reductase gamma subunit: narI.
(2) Nitrite <=> Ammonia. Reaction R00787 or R05712. No gene is listed for this step.

[GDP-DDmanHep biosynthesis, sedoheptulose-7P => GDP-DDmanHep (module M01028, partly present)]
(1) Sedoheptulose 7-phosphate <=> D-glycero-alpha-D-manno-Heptose 7-phosphate (R09769, EC 5.3.1.28). Catalysed by D-sedoheptulose 7-phosphate isomerase: H7H31_05980.
(2) D-glycero-alpha-D-manno-Heptose 7-phosphate <=> D-glycero-alpha-D-manno-Heptose 1,7-bisphosphate. Reaction R09770. No gene is listed for this step.
(3) D-glycero-alpha-D-manno-Heptose 1,7-bisphosphate <=> D-glycero-alpha-D-manno-Heptose 1-phosphate. D-glycero-alpha-D-manno-Heptose 1,7-bisphosphate + H2O <=> D-glycero-alpha-D-manno-Heptose 1-phosphate + Orthophosphate (R09771, EC 3.1.3.83). Catalysed by D-glycero-D-manno-heptose 1,7-bisphosphate phosphatase: H7H31_05960.
(4) D-glycero-alpha-D-manno-Heptose 1-phosphate <=> GDP-D-glycero-alpha-D-manno-heptose. Reaction R09772. No gene is listed for this step.

[Zeaxanthin biosynthesis, lycopene => beta-carotene => zeaxanthin (module M01045, partly present)]
(1) Lycopene <=> gamma-Carotene (R05341, EC 5.5.1.19). Catalysed by lycopene beta-cyclase: H7H31_01635.
(2) gamma-Carotene <=> beta-Carotene (R03824, EC 5.5.1.19). Catalysed by lycopene beta-cyclase: H7H31_01635.
(3) beta-Carotene => beta-Cryptoxanthin. Reaction R07558. No gene is listed for this step.
(4) beta-Cryptoxanthin => Zeaxanthin. Reaction R07559. No gene is listed for this step.

[Further reactions]
Acetoacetyl-[acp] <=> (3R)-3-Hydroxybutanoyl-[acyl-carrier protein]. (3R)-3-Hydroxybutanoyl-[acyl-carrier protein] + NADP+ <=> Acetoacetyl-[acp] + NADPH + H+ (R04533, EC 1.1.1.100). Catalysed by 3-oxoacyl-[acyl-carrier protein] reductase: fabG, H7H31_01685, H7H31_03415, H7H31_06085, H7H31_10205, H7H31_25955, H7H31_28120, H7H31_33305.
(3R)-3-Hydroxybutanoyl-[acyl-carrier protein] <=> But-2-enoyl-[acyl-carrier protein]. (3R)-3-Hydroxybutanoyl-[acyl-carrier protein] <=> But-2-enoyl-[acyl-carrier protein] + H2O (R04428, EC 4.2.1.59). Catalysed by 3-hydroxyacyl-[acyl-carrier-protein] dehydratase: H7H31_18275, H7H31_18280, H7H31_18330, H7H31_18335.
Butyryl-[acp] + Malonyl-[acyl-carrier protein] <=> 3-Oxohexanoyl-[acp]. Butyryl-[acp] + Malonyl-[acyl-carrier protein] <=> 3-Oxohexanoyl-[acp] + CO2 + Acyl-carrier protein (R04952, EC 2.3.1.179). Catalysed by 3-oxoacyl-[acyl-carrier-protein] synthase II: H7H31_03510, H7H31_16440, H7H31_18290, H7H31_18295, H7H31_18300, H7H31_18305, H7H31_18340, H7H31_18345, H7H31_23805, H7H31_23810, fabF, H7H31_31260.
3-Oxohexanoyl-[acp] <=> (3R)-3-Hydroxyhexanoyl-[acyl-carrier protein]. (3R)-3-Hydroxyhexanoyl-[acyl-carrier protein] + NADP+ <=> 3-Oxohexanoyl-[acp] + NADPH + H+ (R04953, EC 1.1.1.100). Catalysed by 3-oxoacyl-[acyl-carrier protein] reductase: fabG, H7H31_01685, H7H31_03415, H7H31_06085, H7H31_10205, H7H31_25955, H7H31_28120, H7H31_33305.
(3R)-3-Hydroxyhexanoyl-[acyl-carrier protein] <=> trans-Hex-2-enoyl-[acp]. (3R)-3-Hydroxyhexanoyl-[acyl-carrier protein] <=> trans-Hex-2-enoyl-[acp] + H2O (R04954, EC 4.2.1.59). Catalysed by 3-hydroxyacyl-[acyl-carrier-protein] dehydratase: H7H31_18275, H7H31_18280, H7H31_18330, H7H31_18335.
Hexanoyl-[acp] + Malonyl-[acyl-carrier protein] <=> 3-Oxooctanoyl-[acp]. Hexanoyl-[acp] + Malonyl-[acyl-carrier protein] <=> 3-Oxooctanoyl-[acp] + CO2 + Acyl-carrier protein (R04957, EC 2.3.1.179). Catalysed by 3-oxoacyl-[acyl-carrier-protein] synthase II: H7H31_03510, H7H31_16440, H7H31_18290, H7H31_18295, H7H31_18300, H7H31_18305, H7H31_18340, H7H31_18345, H7H31_23805, H7H31_23810, fabF, H7H31_31260.
3-Oxooctanoyl-[acp] <=> (3R)-3-Hydroxyoctanoyl-[acyl-carrier protein]. (3R)-3-Hydroxyoctanoyl-[acyl-carrier protein] + NADP+ <=> 3-Oxooctanoyl-[acp] + NADPH + H+ (R04536, EC 1.1.1.100). Catalysed by 3-oxoacyl-[acyl-carrier protein] reductase: fabG, H7H31_01685, H7H31_03415, H7H31_06085, H7H31_10205, H7H31_25955, H7H31_28120, H7H31_33305.
(3R)-3-Hydroxyoctanoyl-[acyl-carrier protein] <=> trans-Oct-2-enoyl-[acp]. (3R)-3-Hydroxyoctanoyl-[acyl-carrier protein] <=> trans-Oct-2-enoyl-[acp] + H2O (R04537, EC 4.2.1.59). Catalysed by 3-hydroxyacyl-[acyl-carrier-protein] dehydratase: H7H31_18275, H7H31_18280, H7H31_18330, H7H31_18335.
Octanoyl-[acp] + Malonyl-[acyl-carrier protein] <=> 3-Oxodecanoyl-[acp]. Octanoyl-[acp] + Malonyl-[acyl-carrier protein] <=> 3-Oxodecanoyl-[acp] + CO2 + Acyl-carrier protein (R04960, EC 2.3.1.179). Catalysed by 3-oxoacyl-[acyl-carrier-protein] synthase II: H7H31_03510, H7H31_16440, H7H31_18290, H7H31_18295, H7H31_18300, H7H31_18305, H7H31_18340, H7H31_18345, H7H31_23805, H7H31_23810, fabF, H7H31_31260.
3-Oxodecanoyl-[acp] <=> (3R)-3-Hydroxydecanoyl-[acyl-carrier protein]. (3R)-3-Hydroxydecanoyl-[acyl-carrier protein] + NADP+ <=> 3-Oxodecanoyl-[acp] + NADPH (R04534, EC 1.1.1.100). Catalysed by 3-oxoacyl-[acyl-carrier protein] reductase: fabG, H7H31_01685, H7H31_03415, H7H31_06085, H7H31_10205, H7H31_25955, H7H31_28120, H7H31_33305.
(3R)-3-Hydroxydecanoyl-[acyl-carrier protein] <=> trans-Dec-2-enoyl-[acp]. (3R)-3-Hydroxydecanoyl-[acyl-carrier protein] <=> trans-Dec-2-enoyl-[acp] + H2O (R04535, EC 4.2.1.59). Catalysed by 3-hydroxyacyl-[acyl-carrier-protein] dehydratase: H7H31_18275, H7H31_18280, H7H31_18330, H7H31_18335.
Decanoyl-[acp] + Malonyl-[acyl-carrier protein] <=> 3-Oxododecanoyl-[acp]. Decanoyl-[acp] + Malonyl-[acyl-carrier protein] <=> 3-Oxododecanoyl-[acp] + CO2 + Acyl-carrier protein (R04963, EC 2.3.1.179). Catalysed by 3-oxoacyl-[acyl-carrier-protein] synthase II: H7H31_03510, H7H31_16440, H7H31_18290, H7H31_18295, H7H31_18300, H7H31_18305, H7H31_18340, H7H31_18345, H7H31_23805, H7H31_23810, fabF, H7H31_31260.
3-Oxododecanoyl-[acp] <=> (3R)-3-Hydroxydodecanoyl-[acyl-carrier protein]. (3R)-3-Hydroxydodecanoyl-[acyl-carrier protein] + NADP+ <=> 3-Oxododecanoyl-[acp] + NADPH + H+ (R04964, EC 1.1.1.100). Catalysed by 3-oxoacyl-[acyl-carrier protein] reductase: fabG, H7H31_01685, H7H31_03415, H7H31_06085, H7H31_10205, H7H31_25955, H7H31_28120, H7H31_33305.
(3R)-3-Hydroxydodecanoyl-[acyl-carrier protein] <=> trans-Dodec-2-enoyl-[acp]. (3R)-3-Hydroxydodecanoyl-[acyl-carrier protein] <=> trans-Dodec-2-enoyl-[acp] + H2O (R04965, EC 4.2.1.59). Catalysed by 3-hydroxyacyl-[acyl-carrier-protein] dehydratase: H7H31_18275, H7H31_18280, H7H31_18330, H7H31_18335.
Dodecanoyl-[acyl-carrier protein] + Malonyl-[acyl-carrier protein] <=> 3-Oxotetradecanoyl-[acp]. Dodecanoyl-[acyl-carrier protein] + Malonyl-[acyl-carrier protein] <=> 3-Oxotetradecanoyl-[acp] + CO2 + Acyl-carrier protein (R04726, EC 2.3.1.179). Catalysed by 3-oxoacyl-[acyl-carrier-protein] synthase II: H7H31_03510, H7H31_16440, H7H31_18290, H7H31_18295, H7H31_18300, H7H31_18305, H7H31_18340, H7H31_18345, H7H31_23805, H7H31_23810, fabF, H7H31_31260.
3-Oxotetradecanoyl-[acp] <=> (3R)-3-Hydroxytetradecanoyl-[acyl-carrier protein]. (3R)-3-Hydroxytetradecanoyl-[acyl-carrier protein] + NADP+ <=> 3-Oxotetradecanoyl-[acp] + NADPH + H+ (R04566, EC 1.1.1.100). Catalysed by 3-oxoacyl-[acyl-carrier protein] reductase: fabG, H7H31_01685, H7H31_03415, H7H31_06085, H7H31_10205, H7H31_25955, H7H31_28120, H7H31_33305.
(3R)-3-Hydroxytetradecanoyl-[acyl-carrier protein] <=> trans-Tetradec-2-enoyl-[acp]. (3R)-3-Hydroxytetradecanoyl-[acyl-carrier protein] <=> trans-Tetradec-2-enoyl-[acp] + H2O (R04568, EC 4.2.1.59). Catalysed by 3-hydroxyacyl-[acyl-carrier-protein] dehydratase: H7H31_18275, H7H31_18280, H7H31_18330, H7H31_18335.
Tetradecanoyl-[acp] + Malonyl-[acyl-carrier protein] <=> 3-Oxohexadecanoyl-[acp]. Tetradecanoyl-[acp] + Malonyl-[acyl-carrier protein] <=> 3-Oxohexadecanoyl-[acp] + CO2 + Acyl-carrier protein (R04968, EC 2.3.1.179). Catalysed by 3-oxoacyl-[acyl-carrier-protein] synthase II: H7H31_03510, H7H31_16440, H7H31_18290, H7H31_18295, H7H31_18300, H7H31_18305, H7H31_18340, H7H31_18345, H7H31_23805, H7H31_23810, fabF, H7H31_31260.
3-Oxohexadecanoyl-[acp] <=> (3R)-3-Hydroxypalmitoyl-[acyl-carrier protein]. (3R)-3-Hydroxypalmitoyl-[acyl-carrier protein] + NADP+ <=> 3-Oxohexadecanoyl-[acp] + NADPH + H+ (R04543, EC 1.1.1.100). Catalysed by 3-oxoacyl-[acyl-carrier protein] reductase: fabG, H7H31_01685, H7H31_03415, H7H31_06085, H7H31_10205, H7H31_25955, H7H31_28120, H7H31_33305.
(3R)-3-Hydroxypalmitoyl-[acyl-carrier protein] <=> trans-Hexadec-2-enoyl-[acp]. (3R)-3-Hydroxypalmitoyl-[acyl-carrier protein] <=> trans-Hexadec-2-enoyl-[acp] + H2O (R04544, EC 4.2.1.59). Catalysed by 3-hydroxyacyl-[acyl-carrier-protein] dehydratase: H7H31_18275, H7H31_18280, H7H31_18330, H7H31_18335.
3-Oxopropanoate <=> 3-Hydroxypropanoate. 3-Hydroxypropanoate + NADP+ <=> 3-Oxopropanoate + NADPH + H+ (R09289, EC 1.1.1.-). Catalysed by 3-hydroxypropanoate dehydrogenase: H7H31_09985, H7H31_11325.
3-Hydroxypropionyl-CoA <=> Propenoyl-CoA. 3-Hydroxypropionyl-CoA <=> Propenoyl-CoA + H2O (R03045, EC 4.2.1.17). Catalysed by enoyl-CoA hydratase: H7H31_08700; 3-hydroxyacyl-CoA dehydrogenase / enoyl-CoA hydratase / 3-hydroxybutyryl-CoA epimerase: H7H31_29925.
7,9,12-Octaketide intermediate 3 <=> Octaketide bicyclic intermediate. 7,9,12-Octaketide intermediate 3 <=> Octaketide bicyclic intermediate + H2O (R09305, EC 4.-.-.-). Catalysed by cyclase: H7H31_05175.
Long-chain trans-2-enoyl-[acyl-carrier protein] => Long-chain acyl-[acyl-carrier protein]. Long-chain acyl-[acyl-carrier protein] + NAD+ <=> Long-chain trans-2-enoyl-[acyl-carrier protein] + NADH + H+ (R13261, EC 1.3.1.118). Catalysed by meromycolic acid enoyl-[acyl-carrier protein] reductase: fabI (H7H31_03555), fabI (H7H31_28205).
Very-long-chain trans-2-enoyl-[acyl-carrier protein] => Very-long-chain acyl-[acyl-carrier protein]. Very-long-chain acyl-[acyl-carrier protein] + NAD+ <=> Very-long-chain trans-2-enoyl-[acyl-carrier protein] + NADH + H+ (R13265, EC 1.3.1.118). Catalysed by meromycolic acid enoyl-[acyl-carrier protein] reductase: fabI.
Ultra-long-chain mono-unsaturated trans-2-enoyl-[acyl-carrier protein] <=> Ultra-long-chain mono-unsaturated acyl-[acyl-carrier protein]. Ultra-long-chain mono-unsaturated acyl-[acyl-carrier protein] + NAD+ <=> Ultra-long-chain mono-unsaturated trans-2-enoyl-[acyl-carrier protein] + NADH + H+ (R13269, EC 1.3.1.118). Catalysed by meromycolic acid enoyl-[acyl-carrier protein] reductase: fabI.
Ultra-long-chain di-unsaturated trans-2-enoyl-[acyl-carrier protein] <=> Ultra-long-chain di-unsaturated acyl-[acyl-carrier protein]. Ultra-long-chain di-unsaturated acyl-[acyl-carrier protein] + NAD+ <=> Ultra-long-chain di-unsaturated trans-2-enoyl-[acyl-carrier protein] + NADH + H+ (R13273, EC 1.3.1.118). Catalysed by meromycolic acid enoyl-[acyl-carrier protein] reductase: fabI.
2-Hydroxymuconate <=> gamma-Oxalocrotonate (R03966, EC 5.3.2.6). Catalysed by 4-oxalocrotonate tautomerase: H7H31_01680.
2-Hydroxy-5-methyl-cis,cis-muconate <=> 2-Oxo-5-methyl-cis-muconate (R05389, EC 5.3.2.6). Catalysed by 4-oxalocrotonate tautomerase: H7H31_01680.
3-Oxo-OPC8-CoA <=> OPC6-CoA. OPC6-CoA + Acetyl-CoA <=> CoA + 3-Oxo-OPC8-CoA (R07891, EC 2.3.1.16). Catalysed by acetyl-CoA acyltransferase: H7H31_06490.
3-Oxo-OPC6-CoA <=> OPC4-CoA. OPC4-CoA + Acetyl-CoA <=> CoA + 3-Oxo-OPC6-CoA (R07895, EC 2.3.1.16). Catalysed by acetyl-CoA acyltransferase: H7H31_06490.
3-Oxo-OPC4-CoA <=> (+)-7-Isojasmonic acid CoA. (+)-7-Isojasmonic acid CoA + Acetyl-CoA <=> CoA + 3-Oxo-OPC4-CoA (R07899, EC 2.3.1.16). Catalysed by acetyl-CoA acyltransferase: H7H31_06490.
(2S)-Ethylmalonyl-CoA <=> (2R)-Ethylmalonyl-CoA (R09979, EC 5.1.99.1). Catalysed by methylmalonyl-CoA/ethylmalonyl-CoA epimerase: mce.
(2R)-Ethylmalonyl-CoA <=> (2S)-Methylsuccinyl-CoA (R09292, EC 5.4.99.63). Catalysed by ethylmalonyl-CoA mutase: H7H31_05445.
2-Oxoglutarate <=> L-Glutamate. L-Glutamate + NADP+ + H2O <=> 2-Oxoglutarate + Ammonia + NADPH + H+ (R00248, EC 1.4.1.13, 1.4.1.4). Catalysed by glutamate dehydrogenase (NADP+): gdhA (H7H31_31565); glutamate synthase (NADPH) large chain: gltB (H7H31_27370); glutamate synthase (NADPH) small chain: H7H31_27375.
D-Erythrose 4-phosphate + Glycerone phosphate <=> Sedoheptulose 1,7-bisphosphate. Sedoheptulose 1,7-bisphosphate <=> Glycerone phosphate + D-Erythrose 4-phosphate (R01829, EC 4.1.2.13). Catalysed by fructose-bisphosphate aldolase, class II: fbaA, H7H31_19955.
trans-Anhydromevalonate 5-phosphate <=> Isopentenyl phosphate. trans-Anhydromevalonate 5-phosphate <=> Isopentenyl phosphate + CO2 (R12895, EC 4.1.1.126). Catalysed by flavin prenyltransferase: H7H31_13760.
Chorismate <=> 2-Amino-2-deoxyisochorismate. 2-Amino-2-deoxyisochorismate + L-Glutamate <=> Chorismate + L-Glutamine (R08956, EC 2.6.1.86). Catalysed by 2-amino-4-deoxychorismate synthase: H7H31_26910.
Dolichyl phosphate D-mannose + [Protein]-L-serine <=> (Man)1 (Ser/Thr)1. Dolichyl phosphate D-mannose + [Protein]-L-serine <=> Dolichyl phosphate + G13027 (R07620, EC 2.4.1.109). Catalysed by dolichyl-phosphate-mannose-protein mannosyltransferase: H7H31_12110.
Chorismate <=> Isochorismate (R01717, EC 5.4.4.2). Catalysed by isochorismate synthase: dhbC (H7H31_28740).
L-2-Aminoadipate <=> 2-Oxoadipate. L-2-Aminoadipate + 2-Oxoglutarate <=> 2-Oxoadipate + L-Glutamate (R01939, EC 2.6.1.39). Catalysed by 2-aminoadipate transaminase: H7H31_12545.
D-Glycerate <=> 2-Phospho-D-glycerate. D-Glycerate + ATP <=> 2-Phospho-D-glycerate + ADP (R08572, EC 2.7.1.165). Catalysed by glycerate 2-kinase: H7H31_05475.
2-Phosphoglycolate <=> Glycolate. 2-Phosphoglycolate + H2O <=> Glycolate + Orthophosphate (R01334, EC 3.1.3.18). Catalysed by phosphoglycolate phosphatase: H7H31_20155, H7H31_23150, H7H31_23995.
Glycolate + Oxygen <=> Glyoxylate + Hydrogen peroxide (R00475, EC 1.1.3.15). Catalysed by glycolate dehydrogenase FAD-linked subunit: H7H31_22865.
Glyoxylate + L-Glutamate <=> 2-Oxoglutarate + Glycine. Glycine + 2-Oxoglutarate <=> Glyoxylate + L-Glutamate (R00372, EC 2.6.1.-). Catalysed by 2-aminoadipate transaminase: H7H31_12545.
Glyoxylate <=> Glycine. L-Alanine + Glyoxylate <=> Pyruvate + Glycine (R00369, EC 2.6.1.-). Catalysed by 2-aminoadipate transaminase: H7H31_12545.
D-Ribulose 1-phosphate <=> Glycerone phosphate. D-Ribulose 1-phosphate <=> Glycerone phosphate + Glycolaldehyde (R12696, EC 4.1.2.17). Catalysed by L-fuculose-phosphate aldolase: H7H31_00515, H7H31_16750, H7H31_28045.
1,4-Dihydroxy-2-naphthoate + all-trans-Polyprenyl diphosphate <=> Demethylmenaquinol. all-trans-Polyprenyl diphosphate + 1,4-Dihydroxy-2-naphthoate <=> Demethylmenaquinol + Diphosphate + CO2 (R10757, EC 2.5.1.74). Catalysed by 1,4-dihydroxy-2-naphthoate polyprenyltransferase: H7H31_09675, H7H31_33050.
